Cardiolipin Biosynthesis CL(10:0/i-17:0/21:0/21:0) (SMP0181949, PW183641)

Organism: Homo sapiens
Category: Metabolite Pathway / Metabolic

Reactions among these elements:
1. Dihydroxyacetone phosphate + NADH => Glycerol 3-phosphate + NAD; catalysed by Glycerol-3-phosphate dehydrogenase [NAD(+)], cytoplasmic (GPD1)
2. Decanoyl-CoA + Glycerol 3-phosphate => Coenzyme A + LysoPA(10:0/0:0); catalysed by Glycerol-3-phosphate acyltransferase (GPAM), glycerol-3-phosphate acyltransferase
3. LysoPA(10:0/0:0) + Isoheptadecanoyl-CoA => Coenzyme A + PA(10:0/i-17:0); catalysed by 1-Acyl-sn-glycerol-3-phosphate acyltransferase epsilon

Proteins:
Glycerol-3-phosphate dehydrogenase [NAD(+)], cytoplasmic (GPD1, P21695); 1-Acyl-sn-glycerol-3-phosphate acyltransferase epsilon (AGPAT5, Q9NUQ2); Phosphatidate cytidylyltransferase 2 (CDS2, O95674); CDP-diacylglycerol--glycerol-3-phosphate 3-phosphatidyltransferase, mitochondrial (PGS1, Q32NB8); Phosphatidylglycerophosphatase and protein-tyrosine phosphatase 1 (PTPMT1, Q8WUK0); Glycerol-3-phosphate acyltransferase

Genes in the diagram:
GPAM

Metabolites:
Coenzyme A; Cytidine monophosphate; Cytidine triphosphate; Decanoyl-CoA; Dihydroxyacetone phosphate; Glycerol 3-phosphate; Hydrogen Ion; Isoheptadecanoyl-CoA; LysoPA(10:0/0:0); NAD; NADH; PA(10:0/i-17:0); PG(16:0/16:0); Phosphate; Pyrophosphate; Water

Summary:
Cardiolipin (CL) is an important component of the inner mitochondrial membrane where it constitutes about 20% of the total lipid composition. It is essential for the optimal function of numerous enzymes that are involved in mitochondrial energy metabolism (Wikipedia). Cardiolipin biosynthesis occurs mainly in the mitochondria, but there also exists an alternative synthesis route for CDP-diacylglycerol that takes place in the endoplasmic reticulum. This second route may supplement this pathway. All membrane-localized enzymes are coloured dark green in the image. First, dihydroxyacetone phosphate (or glycerone phosphate) from glycolysis is used by the cytosolic enzyme glycerol-3-phosphate dehydrogenase [NAD(+)] to synthesize sn-glycerol 3-phosphate. Second, the mitochondrial outer membrane enzyme glycerol-3-phosphate acyltransferase esterifies an acyl-group to the sn-1 position of sn-glycerol 3-phosphate to form 1-acyl-sn-glycerol 3-phosphate (lysophosphatidic acid or LPA). Third, the enzyme 1-acyl-sn-glycerol-3-phosphate acyltransferase converts LPA into phosphatidic acid (PA or 1,2-diacyl-sn-glycerol 3-phosphate) by esterifying an acyl-group to the sn-2 position of the glycerol backbone. PA is then transferred to the inner mitochondrial membrane to continue cardiolipin synthesis. Fourth, magnesium-dependent phosphatidate cytidylyltransferase catalyzes the conversion of PA into CDP-diacylglycerol. Fifth, CDP-diacylglycerol--glycerol-3-phosphate 3-phosphatidyltransferase synthesizes phosphatidylglycerophosphate (PGP). Sixth, phosphatidylglycerophosphatase and protein-tyrosine phosphatase dephosphorylates PGP to form phosphatidylglycerol (PG). Last, cardiolipin synthase catalyzes the synthesis of cardiolipin by transferring a phosphatidyl group from a second CDP-diacylglycerol to PG. It requires a divalent metal cation cofactor.

References:
PMID 16678169, PMID 21173190, PMID 22409430, PMID 18238778, PMID 16460752, PMID 24549054, PMID 7772607, PMID 14702039, PMID 17974005